Vitamin B6 metabolism in an organism or community that the file does not name
Subsystem of model_delbrueckii (saranicolesousa/S4WC), a genome-scale metabolic model of an organism or community that the file does not name. It holds 9 reactions and 5 genes.
The model file names no subsystems; reactions are grouped by the subsystem or pathway that their identifiers have in BiGG, VMH, KEGG or MetaCyc, so a group may be only a fragment of its pathway.

1. D-ribulose 5-phosphate.D-glyceraldehyde 3-phosphate pyridoxal 5'-phosphate-lyase (4.3.3.6) (UF02142_C)
   D-glyceraldehyde 3-phosphate(2-) + L-glutamine zwitterion + aldehydo-D-ribose 5-phosphate(2-) <=> L-glutamate + 3 H2O + H+ + phosphate + pyridoxal 5'-phosphate(2-)  (cytosol)
   Genes: CCE89573

2. Pyridoxine:NADP+ 4-oxidoreductase (1.1.1.65) (UF00259_C)
   pyridoxine + NADP(3-) => pyridoxal + H+ + NADPH(4-)  (cytosol)
   Genes: CCE93158

3. ATP:pyridoxal 5'-phosphotransferase (2.7.1.35) (UF01333_C)
   ATP(4-) + pyridoxal => ADP(3-) + H+ + pyridoxal 5'-phosphate(2-)  (cytosol)
   Genes: CCE91029 or CCE90081

4. pyridoxine:oxygen oxidoreductase (deaminating) (1.1.3.12|1.4.3.5) (UF00285_C)
   dioxygen + pyridoxine => hydrogen peroxide + pyridoxal  (cytosol)
   Genes: CCE91881

5. Pyridoxamine:oxygen oxidoreductase (deaminating) (1.4.3.5) (UF00754_C)
   pyridoxaminium(1+) + H2O + dioxygen => pyridoxal + ammonium + hydrogen peroxide  (cytosol)
   Genes: CCE91881

6. ATP:pyridoxal 5'-phosphotransferase (2.7.1.35) (UF01332_C)
   ATP(4-) + pyridoxaminium(1+) => ADP(3-) + H+ + pyridoxamine 5'-phosphate(1-)  (cytosol)
   Genes: CCE91029 or CCE90081

7. Pyridoxamine-5'-phosphate:oxygen oxidoreductase (deaminating) (1.4.3.5) (UF00756_C)
   pyridoxamine 5'-phosphate(1-) + H2O + dioxygen => hydrogen peroxide + ammonium + pyridoxal 5'-phosphate(2-)  (cytosol)
   Genes: CCE91881

8. ATP:pyridoxine 5'-phosphotransferase (2.7.1.35) (UF01334_C)
   ATP(4-) + pyridoxine => ADP(3-) + H+ + pyridoxine 5'-phosphate(2-)  (cytosol)
   Genes: CCE91029 or CCE90081

9. Pyridoxine 5-phosphate:oxygen oxidoreductase (1.4.3.5) (UF00755_C)
   pyridoxine 5'-phosphate(2-) + dioxygen => hydrogen peroxide + pyridoxal 5'-phosphate(2-)  (cytosol)
   Genes: CCE91881

Genes: CCE89573, CCE93158, CCE91881, CCE91029, CCE90081